Base excision repair - Nocardioides sp. Arc9.136
KEGG pathway nocr03410
Organism: Nocardioides sp. Arc9.136 (Prokaryotes > Bacteria > Actinomycetota > Nocardioides)
Derived from the reference map by orthology, which does not show that the pathway is active here.
Only part of this genome's gene assignments is listed here.
Class: Genetic Information Processing > Replication and repair

Base excision repair (BER) is the predominant DNA damage repair pathway for the processing of small base lesions, derived from oxidation and alkylation damages. BER is normally defined as DNA repair initiated by lesion-specific DNA glycosylases and completed by either of the two sub-pathways: short-patch BER where only one nucleotide is replaced and long-patch BER where 2-13 nucleotides are replaced. Each sub-pathway of BER relies on the formation of protein complexes that assemble at the site of the DNA lesion and facilitate repair in a coordinated fashion. This process of complex formation appears to provide an increase in specificity and efficiency to the BER pathway, thereby facilitating the maintenance of genome integrity by preventing the accumulation of highly toxic repair intermediates.

Genes:
* ligA (OSR43_06695): DNA ligase (NAD+) [K01972; EC 6.5.1.2]
* polA (OSR43_08445): DNA polymerase I [K02335; EC 2.7.7.7]
* OSR43_02755: A/G-specific adenine glycosylase [K03575; EC 3.2.2.31]
* mutM (OSR43_07200): bifunctional DNA-formamidopyrimidine glycosylase/DNA-(apurinic or apyrimidinic site) lyase [K10563; EC 3.2.2.23, 4.2.99.18]
* nth (OSR43_01470): endonuclease III [K10773; EC 3.2.2.-, 4.2.99.18]
* OSR43_07095: helix-turn-helix domain-containing protein [K13529; EC 3.2.2.21]
